Valine, leucine and isoleucine biosynthesis in Yarrowia lipolytica
Subsystem of Genome-scale model of Yarrowia lipolytica W29 (yhong075-sketch/iyali26_gem), a genome-scale metabolic model of Yarrowia lipolytica. It holds 24 reactions and 13 genes.

- pyruvate + 2-oxobutanoate → (S)-2-acetyl-2-hydroxybutanoate + CO2 in the mitochondria. 2-aceto-2-hydroxybutanoate synthase (EC 2.2.1.6), encoded by YALI1_C00293g or (YALI1_C13355g and YALI1_C00293g).
- H+_p+1 + (S)-2-acetyl-2-hydroxybutanoate + NADPH → NADP(+)_C21H28N7O17P3 + (2R,3R)-2,3-dihydroxy-3-methylpentanoate in the mitochondria. ketol-acid reductoisomerase (2-aceto-2-hydroxybutanoate) (EC 1.1.1.86), encoded by YALI1_D03952g.
- (2R,3R)-2,3-dihydroxy-3-methylpentanoate → H2O + (S)-3-methyl-2-oxopentanoate + H+_p+1 in the mitochondria. dihydroxy-acid dehydratase (2,3-dihydroxy-3-methylpentanoate) (EC 4.2.1.9), encoded by YALI1_C32276g.
- 2-oxoglutarate + L-isoleucine ⇌ L-glutamate + (S)-3-methyl-2-oxopentanoate + H+_p+1 in the mitochondria. isoleucine transaminase (EC 2.6.1.42), encoded by COBRAProtein36.
- 2-oxoglutarate + L-leucine ⇌ L-glutamate + 4-methyl-2-oxopentanoate in the mitochondria. leucine transaminase (EC 2.6.1.42, 2.6.1.1, 2.6.1.57, 2.6.1.67, 2.6.1.88, 2.6.1.6), encoded by COBRAProtein36.
- 2-oxoglutarate + L-valine ⇌ L-glutamate + 3-methyl-2-oxobutanoate in the mitochondria. valine transaminase, mitochondiral (EC 2.6.1.42, 2.6.1.6), encoded by COBRAProtein36.
- H2O + 3-methyl-2-oxobutanoate + acetyl-CoA → 2-isopropylmalate + CoA in the mitochondria. 2-isopropylmalate synthase (EC 2.3.3.13), encoded by YALI1_B09592g.
- (2S)-2-isopropyl-3-oxosuccinate → CO2 + 4-methyl-2-oxopentanoate in the mitochondria. 2-oxo-4-methyl-3-carboxypentanoate decarboxylation (EC 1.1.1.85), encoded by COBRAProtein36.
- (2R,3S)-3-isopropylmalate ⇌ H2O + 2-isopropylmaleic acid + 2 H+_p+1 in the cytoplasm. 3-isopropylmalate dehydratase (EC 4.2.1.33), encoded by YALI1_B02345g.
- H2O + 2-isopropylmaleic acid + 2 H+_p+1 ⇌ 2-isopropylmalate in the cytoplasm. 2-isopropylmalate hydratase (EC 4.2.1.33), encoded by YALI1_B02345g.
- (2R,3S)-3-isopropylmalate + NAD → (2S)-2-isopropyl-3-oxosuccinate + NADH in the cytoplasm. 3-isopropylmalate dehydrogenase (EC 1.1.1.85), encoded by COBRAProtein47.
- (2S)-2-isopropyl-3-oxosuccinate → 4-methyl-2-oxopentanoate + CO2 in the cytoplasm. 2-oxo-4-methyl-3-carboxypentanoate decarboxylation (EC 1.1.1.85), encoded by COBRAProtein36. Closed in the default model.
- 2 pyruvate → H+_p+1 + CO2 + 2-acetyllactic acid in the mitochondria. acetolactate synthase (EC 1.1.1.86, 2.2.1.6), encoded by YALI1_C00293g or (YALI1_C13355g and YALI1_C00293g).
- (R)-2,3-dihydroxy-3-methylbutanoate → H2O + 3-methyl-2-oxobutanoate in the mitochondria. dihydroxy-acid dehydratase (2,3-dihydroxy-3-methylbutanoate) (EC 4.2.1.9), encoded by YALI1_C32276g.
- 2-oxoglutarate + L-isoleucine → L-glutamate + (S)-3-methyl-2-oxopentanoate + H+_p+1 in the cytoplasm. isoleucine transaminase (EC 2.6.1.42), encoded by COBRAProtein36. Closed in the default model.
- ATP + L-isoleucine + tRNA(Ile) → AMP + diphosphate + Ile-tRNA(Ile) in the cytoplasm. isoleucyl-tRNA synthetase (EC 6.1.1.5), encoded by COBRAProtein454.
- ATP + L-isoleucine + tRNA(Ile), mitchondrial → AMP + diphosphate + Ile-tRNA(Ile) in the mitochondria. isoleucyl-tRNA synthetase (EC 6.1.1.5), encoded by YALI1_C15180g.
- 2-oxoglutarate + L-leucine → L-glutamate + 4-methyl-2-oxopentanoate in the cytoplasm. leucine transaminase (EC 2.6.1.42, 2.6.1.1, 2.6.1.57, 2.6.1.67, 2.6.1.88, 2.6.1.6), encoded by COBRAProtein36. Closed in the default model.
- ATP + L-leucine + tRNA(Leu) → AMP + diphosphate + Leu-tRNA(Leu) in the cytoplasm. leucyl-tRNA synthetase (EC 6.1.1.4), encoded by COBRAProtein475.
- ATP + L-leucine + tRNA(Leu), mitchondrial → AMP + diphosphate + Leu-tRNA(Leu) in the mitochondria. leucyl-tRNA synthetase (EC 6.1.1.4), encoded by YALI1_F03527g.
- 2-oxoglutarate + L-valine → L-glutamate + 3-methyl-2-oxobutanoate in the cytoplasm. valine transaminase (EC 2.6.1.42, 2.6.1.6), encoded by COBRAProtein36. Closed in the default model.
- H2O + 3-methyl-2-oxobutanoate + acetyl-CoA → 2-isopropylmalate + CoA in the cytoplasm. 2-isopropylmalate synthase (EC 2.3.3.13), encoded by YALI1_B09592g.
- ATP + L-valine + tRNA(Val) → AMP + diphosphate + Val-tRNA(Val) in the cytoplasm. valyl-tRNA synthetase (EC 6.1.1.9), encoded by YALI1_F26873g.
- ATP + L-valine + tRNA(Val), mitchondrial → AMP + diphosphate + Val-tRNA(Val) in the mitochondria. valyl-tRNA synthetase (EC 6.1.1.9), encoded by YALI1_F26873g.